One subsystem of AGORA2 Clostridium bolteae 90B7, a genome-scale metabolic model of Clostridium bolteae 90B7, version 2.01: 21 reactions and 41 genes.

1. Adenosylhomocysteinase, EC 3.3.1.1
   S-Adenosyl-L-homocysteine + H2O <=> Adenosine + L-homocysteine  (cytosol)
   Genes: HMPREF1096_RS20355

2. O-Acetyl-L-homoserine acetate-lyase, EC 2.5.1.49
   O-Acetyl-L-homoserine + Reduced thioredoxin + thiosulfate(2-) <=> Acetate + H+ + L-homocysteine + Sulfite + Oxidized thioredoxin  (cytosol)
   Genes: HMPREF1096_RS07870 or HMPREF1096_RS25205 or HMPREF1096_RS01430

3. cysteine synthase (Thiosulfate), EC 2.5.1.47
   O-Acetyl-L-serine + Reduced thioredoxin + thiosulfate(2-) <=> Acetate + L-cysteine + H+ + Sulfite + Oxidized thioredoxin  (cytosol)
   Genes: HMPREF1096_RS07770

4. Cysteine Desulfhydrase, EC 4.4.1.1
   L-cysteine + H2O => Hydrogen sulfide + Ammonium + Pyruvate  (cytosol)
   Genes: HMPREF1096_RS22540 or HMPREF1096_RS15815 or HMPREF1096_RS05215 or HMPREF1096_RS21490 or HMPREF1096_RS09285 or WP_002568723.1 or HMPREF1096_RS06025

5. O-acetylhomoserine (thiol)-lyase, EC 2.5.1.49
   O-Acetyl-L-homoserine + Hydrogen sulfide => Acetate + H+ + L-homocysteine  (cytosol)
   Genes: HMPREF1096_RS25205 or HMPREF1096_RS07870 or HMPREF1096_RS01430

6. 5-MethyltetrahydrofolateL-homocysteine S-methyltransferase, EC 2.1.1.13
   5-Methyltetrahydrofolate + L-homocysteine <=> H+ + L-methionine + 5,6,7,8-Tetrahydrofolate  (cytosol)
   Genes: HMPREF1096_RS02415 or HMPREF1096_RS02425

7. Methionine Adenosyltransferase, EC 2.5.1.6
   ATP + H2O + L-methionine => S-Adenosyl-L-methionine + phosphate + Diphosphate  (cytosol)
   Genes: HMPREF1096_RS23010 or HMPREF1096_RS25365

8. S-adenosyl-L-methionine:S-adenosyl-L-methionine 3-amino-3-carboxypropyltransferase
   3 S-Adenosyl-L-methionine <=> 3 5-Methylthioadenosine + 4 H+ + Nicotianamine  (cytosol)
   Genes: HMPREF1096_RS07770

9. L-methionine-S-oxide reductase, reversible, EC 1.8.4.13, 1.8.4.14
   L-Methionine Sulfoxide + Reduced thioredoxin <=> H2O + L-methionine + Oxidized thioredoxin  (cytosol)
   Genes: HMPREF1096_RS22760 or HMPREF1096_RS17110

10. cysteine synthase, EC 2.5.1.47
   O-Acetyl-L-serine + Hydrogen sulfide => Acetate + L-cysteine + H+  (cytosol)
   Genes: HMPREF1096_RS07770

11. O-succinylhomoserine lyase (H2S), irreversible, EC 4.2.99.9
   Hydrogen sulfide + O-Succinyl-L-homoserine => H+ + L-homocysteine + Succinate  (cytosol)
   Genes: HMPREF1096_RS01430 or HMPREF1096_RS25205 or HMPREF1096_RS07870

12. 3-sulfolactate bisulfite-lyase
   3-Sulfolactate <=> H+ + Pyruvate + Sulfite  (cytosol)
   Genes: WP_002566527.1 or WP_002564519.1 or HMPREF1096_RS01205

13. S-adenosylhomocysteine nucleosidase reversible, EC 3.2.2.9
   S-Adenosyl-L-homocysteine + H2O <=> Adenine + S-Ribosyl-L-homocysteine  (cytosol)
   Genes: (HMPREF1096_RS00240 or HMPREF1096_RS27720 or HMPREF1096_RS10535) and (HMPREF1096_RS10535 or HMPREF1096_RS00240 or HMPREF1096_RS27720)

14. S-ribosylhomocysteine cleavage enzyme, EC 4.4.1.21
   S-Ribosyl-L-homocysteine => 4,5-dihydroxy-2,3-pentanedione + L-homocysteine  (cytosol)
   Genes: HMPREF1096_RS23680 or WP_002568955.1

15. cystathionine b-lyase, EC 4.4.1.8
   L-cystathionine + H2O => L-homocysteine + Ammonium + Pyruvate  (cytosol)
   Genes: HMPREF1096_RS22540 or HMPREF1096_RS15815 or HMPREF1096_RS21490 or HMPREF1096_RS05215 or HMPREF1096_RS06025 or WP_002568723.1 or HMPREF1096_RS09285

16. 2-Hydroxy-3-keto-5-methylthiopentenyl-1-phosphate isomerase, EC 5.3.2.5
   2-Hydroxy-3-keto-5-methylthiopentenyl-1-phosphate => 2,3-diketo-5-methylthio-1-phosphopentane  (cytosol)
   Genes: HMPREF1096_RS11040 or WP_002566443.1

17. homoserine O-trans-acetylase, EC 2.3.1.31
   Acetyl-CoA + L-homoserine <=> O-Acetyl-L-homoserine + CoA  (cytosol)
   Genes: HMPREF1096_RS21195

18. homoserine O-succinyltransferase, EC 2.3.1.46
   L-homoserine + Succinyl-CoA => CoA + O-Succinyl-L-homoserine  (cytosol)
   Genes: HMPREF1096_RS13920 or WP_002567008.1

19. 3-Mercaptolactate:NAD+ Oxidoreductase, EC 1.1.1.27
   3-Mercaptolactate + NAD+ <=> H+ + 3-mercaptopyruvate + NADH  (cytosol)
   Genes: WP_024725852.1 or HMPREF1096_RS05070

20. Serine acetyltransferase (EC 2.3.1.30)
   Acetyl-CoA + L-serine => O-Acetyl-L-serine + CoA  (cytosol)
   Genes: HMPREF1096_RS20880 or WP_002568392.1

21. L-Serine Ammonia-Lyase Ec:4.3.1.17
   L-serine => Ammonium + Pyruvate  (cytosol)
   Genes: (HMPREF1096_RS22090 or HMPREF1096_RS14605 or HMPREF1096_RS25845) and (HMPREF1096_RS22085 or HMPREF1096_RS14610 or HMPREF1096_RS25850)

Genes: HMPREF1096_RS20355, HMPREF1096_RS00240, HMPREF1096_RS27720, HMPREF1096_RS10535, HMPREF1096_RS25205, HMPREF1096_RS07870, HMPREF1096_RS01430, HMPREF1096_RS07770, HMPREF1096_RS22540, HMPREF1096_RS15815, HMPREF1096_RS05215, HMPREF1096_RS21490, HMPREF1096_RS09285, WP_002568723.1, HMPREF1096_RS06025, HMPREF1096_RS11040, WP_002566443.1, HMPREF1096_RS21195, HMPREF1096_RS13920, WP_002567008.1, WP_024725852.1, HMPREF1096_RS05070, HMPREF1096_RS23010, HMPREF1096_RS25365, HMPREF1096_RS22760, HMPREF1096_RS17110, HMPREF1096_RS02415, HMPREF1096_RS02425, HMPREF1096_RS23680, WP_002568955.1, HMPREF1096_RS20880, WP_002568392.1, WP_002566527.1, WP_002564519.1, HMPREF1096_RS01205, HMPREF1096_RS22090, HMPREF1096_RS14605, HMPREF1096_RS25845, HMPREF1096_RS22085, HMPREF1096_RS14610, HMPREF1096_RS25850

Subsystem: Methionine and cysteine metabolism